1122979.3 (emmamglass/bacterialvaginosis_interactions): Lipopolysaccharide biosynthesis
Organism: Prevotella amnii DSM 23384 = JCM 14753
18 reactions and 15 genes.
The model file names no subsystems; reactions are grouped by the subsystem or pathway that their identifiers have in BiGG, VMH, KEGG or MetaCyc, so a group may be only a fragment of its pathway.
The model names genes by KEGG entries, such as pje:CRM71_07180. These are probably homologs, not this organism's own genes.

- H2O + UDP-2,3-bis(3-hydroxytetradecanoyl)glucosamine -> 2 H+ + UMP + Lipid X in the cytosol. Udp-2,3-Diacylglucosamine Pyrophosphatase (EC 3.6.1.54), encoded by pje:CRM71_07180.
- UDP-2,3-bis(3-hydroxytetradecanoyl)glucosamine + Lipid X <-> Lipid A disaccharide + UDP in the cytosol. Udp-2,3-Bis(3-Hydroxytetradecanoyl)Glucosamine:2,3-Bis-(3-Hydroxytetradecanoyl)-Alpha-D-Glucosaminyl-1-Phosphate 2,3-Bis(3-Hydroxytetradecanoyl)-Glucosaminyltransferase (EC 2.4.1.182), encoded by pje:CRM71_06135.
- ATP + Lipid A disaccharide <-> ADP + H+ + Lipid IV(A) in the cytosol. Lipid-A 4'-Kinase (EC 2.7.1.130), encoded by pje:CRM71_04145.
- Lipid IV(A) + CMP-KDO <-> KDO-lipid IV(A) + CMP + H+ in the cytosol. Cmp-3-Deoxy-D-Manno-Oct-2-Ulosonate:Lipid Iva 3-Deoxy-D-Manno-Oct-2-Ulosonate Transferase (EC 2.4.99.12), encoded by hor:Hore_18890 or pfus:ADJ77_04995.
- CMP-KDO + KDO-lipid IV(A) <-> kdo2-lipid iva + CMP + H+ in the cytosol. Cmp-3-Deoxy-D-Manno-Oct-2-Ulosonate:(Kdo)-Lipid Iva 3-Deoxy-D-Manno-Oct-2-Ulosonate Transferase (EC 2.4.99.13), encoded by hor:Hore_18890 or pfus:ADJ77_04995.
- kdo2-lipid iva + Dodecanoyl-ACP <-> Lauroyl-KDO2-lipid IV(A) + ACP in the cytosol. LAUROYLACYLTRAN-RXN (EC 2.3.1.-, 2.3.1.241), encoded by pmz:HMPREF0659_A6393 or glo:Glov_2207.
- kdo2-lipid a + ACP <-> Lauroyl-KDO2-lipid IV(A) + Myristoyl-ACP in the cytosol. Endotoxin Synthesis (myristoyl transferase) (EC 2.3.1.-), encoded by btrh:F543_17070.
- UDP-2,3-bis(3-hydroxytetradecanoyl)glucosamine + ACP <-> UDP-3-O-(beta-hydroxymyristoyl)-D-glucosamine + HMA in the cytosol. (3R)-3-Hydroxymyristoyl-[Acyl-Carrier Protein]:Udp-3-O-[(3R)-3-Hydroxymyristoyl]-Alpha-D-Glucosamine N-Acetyltransferase (EC 2.3.1.191), encoded by pfus:ADJ77_02420.
- UDP-3-O-(beta-hydroxymyristoyl)-N-acetylglucosamine + H2O <-> Acetate + UDP-3-O-(beta-hydroxymyristoyl)-D-glucosamine in the cytosol. LpxC deacetylase (EC 3.5.1.108), encoded by pdn:HMPREF9137_0004.
- UDP-N-acetylglucosamine + H+ + HMA <-> UDP-3-O-(beta-hydroxymyristoyl)-N-acetylglucosamine + ACP in the cytosol. (R)-3-Hydroxytetradecanoly-[Acyl-Carrier-Protein]:Udp-N-Acetyl-Glucosamine 3-O-(3-Hydroxytetradecanoyl)Transferase (EC 2.3.1.129), encoded by pfus:ADJ77_02410.
- H2O + Phosphoenolpyruvate + D-Arabinose5-phosphate -> Phosphate + 3-Deoxy-D-manno-octulosonate8-phosphate in the cytosol. 2-Dehydro-3-deoxy-D-octonate-8-phosphate (EC 2.5.1.55, 4.1.2.16), encoded by pfus:ADJ77_03145.
- 3-Deoxy-D-manno-octulosonate8-phosphate + H2O -> Phosphate + KDO in the cytosol. 3-Deoxy-Manno-Octulosonate-8-Phosphatase (EC 3.1.3.45), encoded by pit:PIN17_0317.
- KDO + CTP -> CMP-KDO + PPi + H+ in the cytosol. CTP:3-deoxy-D-manno-octulosonate cytidylyltransferase (EC 2.7.7.38), encoded by lyj:FKV23_08795 or pmz:HMPREF0659_A6731.
- Sedoheptulose7-phosphate <-> D-Glycero-D-manno-heptose7-phosphate in the cytosol. D-Glycero-Beta-D-Manno-Heptose-7-Phosphate Aldose-Ketose-Isomerase (EC 5.3.1.28), no gene assigned.
- D-Glycero-D-manno-heptose7-phosphate + ATP <-> D-Glycero-D-manno-heptose1-7-bisphosphate + ADP + H+ in the cytosol. Atp:D-Glycero-Beta-D-Manno-Heptose 7-Phosphate 1-Phosphotransferase (EC 2.7.1.167), no gene assigned.
- D-Glycero-D-manno-heptose1-7-bisphosphate + H2O <-> D-Glycero-D-manno-heptose1-phosphate + Phosphate in the cytosol. D-Glycero-Beta-D-Manno-Heptose 1,7-Bisphosphate 7-Phosphohydrolase (EC 3.1.3.82), no gene assigned.
- D-Glycero-D-manno-heptose1-phosphate + ATP -> PPi + ADP-D-glycero-D-manno-heptose in the cytosol. Atp:D-Glycero-Beta-D-Manno-Heptose 1-Phosphate Adenylyltransferase (EC 2.7.7.70), no gene assigned.
- ADP-D-glycero-D-manno-heptose <-> ADP-L-glycero-D-manno-heptose in the cytosol. ADP-D-glycero-D-manno-heptose 6-epimerase (EC 5.1.3.20), no gene assigned.